# Cardiolipin Biosynthesis CL(i-15:0/16:0/17:0/17:0) (SMP0315854, PW321519)

Organism: Mus musculus
Category: Metabolite Pathway / Metabolic
Propagated by homology from PW237657

## Reactions among these elements
1. Dihydroxyacetone phosphate + NADH => Glycerol 3-phosphate + NAD; enzyme: Glycerol-3-phosphate dehydrogenase [NAD(+)], cytoplasmic (Gpd1)
2. Isopentadecanoyl-CoA + Glycerol 3-phosphate => Coenzyme A + LysoPA(i-15:0/0:0); enzyme: Glycerol-3-phosphate acyltransferase

## Proteins
Glycerol-3-phosphate dehydrogenase [NAD(+)], cytoplasmic (Gpd1, P13707); Glycerol-3-phosphate dehydrogenase [NAD(+)], cytoplasmic (Gpd1, Q5DTS5); 1-Acyl-sn-glycerol-3-phosphate acyltransferase epsilon (Agpat5, Q9D1E8); 1-acyl-sn-glycerol-3-phosphate acyltransferase epsilon (Agpat5, Q8CGN6); Phosphatidate cytidylyltransferase 2 (Cds2, Q99L43); Phosphatidate cytidylyltransferase 2 (Cds2, Q6NSU1); CDP-diacylglycerol--glycerol-3-phosphate 3-phosphatidyltransferase, mitochondrial (Pgs1, Q8BHF7); CDP-diacylglycerol--glycerol-3-phosphate 3-phosphatidyltransferase, mitochondrial (Pgs1, Q8R4R7); Phosphatidylglycerophosphatase and protein-tyrosine phosphatase 1 (Ptpmt1, Q66GT5); Phosphatidylglycerophosphatase and protein-tyrosine phosphatase 1 (Ptpmt1, Q9D622); Glycerol-3-phosphate acyltransferase; Cardiolipin synthase

## Genes in the diagram
Gpam, Crls1

## Metabolites
Coenzyme A; Cytidine monophosphate; Cytidine triphosphate; Dihydroxyacetone phosphate; Glycerol 3-phosphate; Hydrogen Ion; Isopentadecanoyl-CoA; LysoPA(i-15:0/0:0); NAD; NADH; PA(i-15:0/16:0); PG(16:0/16:0); Phosphate; Pyrophosphate; Water

## Description
Cardiolipin (CL) is an important component of the inner mitochondrial membrane where it constitutes about 20% of the total lipid composition. It is essential for the optimal function of numerous enzymes that are involved in mitochondrial energy metabolism (Wikipedia). Cardiolipin biosynthesis occurs mainly in the mitochondria, but there also exists an alternative synthesis route for CDP-diacylglycerol that takes place in the endoplasmic reticulum. This second route may supplement this pathway. All membrane-localized enzymes are coloured dark green in the image. First, dihydroxyacetone phosphate (or glycerone phosphate) from glycolysis is used by the cytosolic enzyme glycerol-3-phosphate dehydrogenase [NAD(+)] to synthesize sn-glycerol 3-phosphate. Second, the mitochondrial outer membrane enzyme glycerol-3-phosphate acyltransferase esterifies an acyl-group to the sn-1 position of sn-glycerol 3-phosphate to form 1-acyl-sn-glycerol 3-phosphate (lysophosphatidic acid or LPA). Third, the enzyme 1-acyl-sn-glycerol-3-phosphate acyltransferase converts LPA into phosphatidic acid (PA or 1,2-diacyl-sn-glycerol 3-phosphate) by esterifying an acyl-group to the sn-2 position of the glycerol backbone. PA is then transferred to the inner mitochondrial membrane to continue cardiolipin synthesis. Fourth, magnesium-dependent phosphatidate cytidylyltransferase catalyzes the conversion of PA into CDP-diacylglycerol. Fifth, CDP-diacylglycerol--glycerol-3-phosphate 3-phosphatidyltransferase synthesizes phosphatidylglycerophosphate (PGP). Sixth, phosphatidylglycerophosphatase and protein-tyrosine phosphatase dephosphorylates PGP to form phosphatidylglycerol (PG). Last, cardiolipin synthase catalyzes the synthesis of cardiolipin by transferring a phosphatidyl group from a second CDP-diacylglycerol to PG. It requires a divalent metal cation cofactor.

## References
PMID 3027100, PMID 3755721, PMID 3015943, PMID 1721057, PMID 16682971, PMID 16141072